Arginine and proline metabolism in Bifidobacterium longum NCC2705
Subsystem of AGORA 1.03 Bifidobacterium longum NCC2705, a genome-scale metabolic model of Bifidobacterium longum NCC2705. It holds 11 reactions and 15 genes.

1. N-acetylornithine carbamoyltransferase
   N(2)-acetyl-L-ornithine + Carbamoyl phosphate → N-Acetyl-L-citrulline + hydrogenphosphate  (cytosol)
   Genes: 206672.9.peg.767

2. Trans-aconitate methyltransferase, EC 2.1.1.144
   trans-Aconitate + S-Adenosyl-L-methionine → E-3-carboxy-2-pentenedioate 6-methyl ester + S-Adenosyl-L-homocysteine  (cytosol)
   Genes: 206672.9.peg.65

3. acetylornithine transaminase, EC 2.6.1.11
   N(2)-acetyl-L-ornithine + 2-Oxoglutarate ⇌ 2-acetamido-5-oxopentanoate + L-glutamate(1-)  (cytosol)
   Genes: 206672.9.peg.768

4. glutamate 5-kinase, EC 2.7.2.11
   ATP + L-glutamate(1-) → ADP + L-Glutamate 5-phosphate  (cytosol)
   Genes: 206672.9.peg.1572

5. Glutamate-5-semialdehyde dehydrogenase, reversible
   L-Glutamate 5-phosphate + proton + Nicotinamide adenine dinucleotide phosphate - reduced ⇌ L-Glutamate 5-semialdehyde + Nicotinamide adenine dinucleotide phosphate + hydrogenphosphate  (cytosol)
   Genes: 206672.9.peg.738

6. ornithine transacetylase, EC 2.3.1.35
   N(2)-acetyl-L-ornithine + L-glutamate(1-) ⇌ N-acetyl-L-glutamate(2-) + Ornithine  (cytosol)
   Genes: 206672.9.peg.570 or 206672.9.peg.770 or 206672.9.peg.779

7. acetylglutamate kinase, EC 2.7.2.8
   N-acetyl-L-glutamate(2-) + ATP → N-acetyl-L-gamma-glutamyl phosphate(3-) + ADP  (cytosol)
   Genes: 206672.9.peg.769

8. L-Erythro-4-Hydroxyglutamate:2-Oxoglutarate Aminotransferase, EC 2.6.1.23
   2-Oxoglutarate + erythro-4-hydroxy-L-glutamate(1-) → 4-hydroxy-2-oxoglutarate(2-) + L-glutamate(1-)  (cytosol)
   Genes: 206672.9.peg.1361 or 206672.9.peg.1573 or 206672.9.peg.1797 or 206672.9.peg.484

9. methylthioadenosine nucleosidase, EC 3.2.2.16, 3.2.2.9
   5-Methylthioadenosine + Water → 5-Methylthio-D-ribose + Adenine  (cytosol)
   Genes: 206672.9.peg.1056

10. L-ProlineNADP+ 5-oxidoreductase
   Nicotinamide adenine dinucleotide phosphate + L-proline ⇌ 1-Pyrroline-5-carboxylate + 2 proton + Nicotinamide adenine dinucleotide phosphate - reduced  (cytosol)
   Genes: 206672.9.peg.628

11. L-ProlineNAD+ 5-Oxidoreductase, EC 1.5.1.2, 1.5.99.8
   Nicotinamide adenine dinucleotide + L-proline → 1-Pyrroline-5-carboxylate + 2 proton + Nicotinamide adenine dinucleotide - reduced  (cytosol)
   Genes: 206672.9.peg.628